Benzoxazinoid biosynthesis in Bacillus cereus NC7401
Subsystem of Path2Models BMID000000140263, a genome-scale metabolic model of Bacillus cereus NC7401. It holds 1 reaction and 2 genes.
The model assigns no subsystems; reactions are grouped by the KEGG pathway of their KEGG reaction, so a group may be only a fragment of its pathway. Arrows are two-way because the pipeline did not curate directions.

- indole + D-glyceraldehyde 3-phosphate ⇌ (1S,2R)-1-C-(indol-3-yl)glycerol 3-phosphate(2-) in the intracellular. (1S,2R)-1-C-(indol-3-yl)glycerol 3-phosphate D-glyceraldehyde-3-phosphate-lyase (EC 4.1.2.8, 4.2.1.20), encoded by BCN_1220 or MetaCyc_GJ71_1327_MONOMER.